One subsystem of v4.1.2 (Halion1/dFBA-Y.lipo), a genome-scale metabolic model of Yarrowia lipolytica: 3 reactions and 2 genes.

- H+ + NADH + oxygen + squalene → (S)-2,3-epoxysqualene + H2O + NAD in the endoplasmic reticulum. squalene epoxidase (NAD) (EC 1.14.14.17), encoded by YALI0E15730g. PMID 10622712. Reaction included due to orthology and bidirectional BLAST with S. cerevisiae gene, added by getModelFromHomology
- H+ + NADPH + oxygen + squalene → (S)-2,3-epoxysqualene + H2O + NADP(+) in the endoplasmic reticulum. squalene epoxidase (NADP) (EC 1.14.14.17), encoded by YALI0E15730g. PMID 10622712. Reaction included due to orthology and bidirectional BLAST with S. cerevisiae gene, added by getModelFromHomology
- 2 farnesyl diphosphate + H+ + NADPH → 2 diphosphate + NADP(+) + squalene in the cytoplasm. squalene synthase (EC 2.5.1.21), encoded by YALI0A10076g. Reaction included due to orthology and bidirectional BLAST with S. cerevisiae gene, added by getModelFromHomology

Genes: YALI0E15730g, YALI0A10076g

Subsystem: Sesquiterpenoid and triterpenoid biosynthesis